gapfilled_model (danielriosgarza/state_of_the_art_gapfilling): Exchange and demand reactions
Organism: an organism or community that the file does not name
73 reactions.

Boundary reactions, extracellular space, both ways: two linked disacharide pentapeptide murein units (uncrosslinked, middle of chain); Calomide; Pyridoxine phosphate; Fe(III)dicitrate; 2-Dehydropantoate; Cbl; core oligosaccharide lipid A; SHCHC; ocdca; Citrate; dCTP; Phenylpropanoate; NADP; Siroheme; L-Histidine; Spermidine; Bactoprenyl diphosphate; Co2+; L-Valine; Mg; H2O; Propionate; Cl-; O2; Phosphate; Putrescine; Myristic acid; L-Glutamate; Cobinamide; 2-Methylbutyryl-CoA; FADH2; fe3; Choline; UDP-galactose; dGTP; L-Asparagine; Hg2+; Mn2+; Ubiquinone-8; PPi; CoA; L-Leucine; Cu2+; ATP; TPP; GTP; Na+; K+; Zn2+; Palmitate; Acetyl-CoA; Succinate; 18 Carbon Fatty Acid Chain; Cd2+; NADPH; H+; CTP; Glycine; Ca2+; Sulfate; NH3; CO2; Arachidonate; Tetrahydrofolate; Pb; glycerophosphatidylcholine; L-Alanine; L-Arginine; Fumarate.

Boundary reactions, cytosol, enters the system: DNA replication; Protein biosynthesis; RNA transcription.

Boundary reactions, cytosol, both ways: Biomass.